One subsystem of AGORA2 Escherichia coli MS 119 7, a genome-scale metabolic model of Escherichia coli MS 119 7, version 2.01: 28 reactions and 34 genes.

1. 1,4-beta-D-Glucan glucohydrolase, EC 3.2.1.21
   cellobiose + H2O => 2 D-glucose  (cytosol)
   Genes: WP_000871512.1
   MetaNetX MNXR6106

2. beta-glucosidase (methyl-alpha-D-glucoside), EC 3.2.1.21
   H2O + alpha-Methyl-D-glucoside <=> D-glucose + methanol  (cytosol)
   Genes: WP_000871512.1
   MetaNetX MNXR94312

3. beta-glucosidase, EC 3.2.1.21
   H2O + beta-Methylglucoside <=> D-glucose + methanol  (cytosol)
   Genes: WP_000871512.1
   MetaNetX MNXR94313

4. Maltose phosphorylase, EC 2.4.1.8
   Maltose + phosphate <=> beta D-Glucose 1-phosphate + D-glucose  (cytosol)
   Genes: HMPREF9346_RS12920 and HMPREF9346_RS12920
   MetaNetX MNXR93724

5. alpha,alpha-Trehalose:orthophosphate beta-D-glucosyltransferase, EC 2.4.1.64
   phosphate + Trehalose <=> beta D-Glucose 1-phosphate + D-glucose  (cytosol)
   Genes: HMPREF9346_RS12920 and HMPREF9346_RS12920
   MetaNetX MNXR93767

6. Sucrose:sucrose 1F-beta-D-fructosyltransferase
   2 Sucrose <=> 1F-beta-D-Fructosylsucrose + D-glucose  (cytosol)
   Genes: HMPREF9346_RS05610 or WP_001297200.1

7. beta-glucoside kinase, cellobiose kinase
   ATP + cellobiose => 6-Phospho-beta-D-glucosyl-(1,4)-D-glucose + ADP + H+  (cytosol)
   Genes: HMPREF9346_RS19105 or WP_001116551.1
   MetaNetX MNXR26477

8. beta-fructofuranosidase, EC 3.2.1.26
   H2O + Sucrose 6-phosphate => D-Fructose + D-Glucose 6-phosphate  (cytosol)
   Genes: HMPREF9346_RS01225
   MetaNetX MNXR82862

9. alpha,alpha-trehalose-phosphate synthase (UDP-forming), EC 2.4.1.15
   D-Glucose 6-phosphate + UDPglucose => H+ + alpha,alpha-Trehalose 6-phosphate + UDP  (cytosol)
   Genes: HMPREF9346_RS13730
   MetaNetX MNXR69996

10. trehalose-6-phosphate hydrolase, EC 3.2.1.93
   H2O + alpha,alpha-Trehalose 6-phosphate => D-Glucose 6-phosphate + D-glucose  (cytosol)
   Genes: HMPREF9346_RS18070
   MetaNetX MNXR93690

11. trehalose-phosphatase, EC 3.1.3.12
   H2O + alpha,alpha-Trehalose 6-phosphate => phosphate + Trehalose  (cytosol)
   Genes: HMPREF9346_RS13735
   MetaNetX MNXR5121

12. maltose trehalose isomerase, EC 5.4.99.16
   Trehalose <=> Maltose  (cytosol)
   Genes: WP_000064239.1 or HMPREF9346_RS20875
   MetaNetX MNXR3648

13. Amylomaltase (maltotriose), EC 2.4.1.25
   Maltose + maltotriose => D-glucose + Maltotetraose  (cytosol)
   Genes: HMPREF9346_RS11735
   MetaNetX MNXR94163

14. Amylomaltase (maltotetraose), EC 2.4.1.25
   Maltose + Maltotetraose => D-glucose + maltopentaose  (cytosol)
   Genes: HMPREF9346_RS11735
   MetaNetX MNXR94164

15. Amylomaltase (maltopentaose), EC 2.4.1.25
   Maltose + maltopentaose => D-glucose + Maltohexaose  (cytosol)
   Genes: HMPREF9346_RS11735
   MetaNetX MNXR94165

16. Amylomaltase (maltohexaose), EC 2.4.1.25
   Maltose + Maltohexaose => D-glucose + maltoheptaose  (cytosol)
   Genes: HMPREF9346_RS11735
   MetaNetX MNXR94166

17. Maltodextrin phosphorylase (maltoheptaose), EC 2.4.1.1
   maltoheptaose + phosphate <=> D-Glucose 1-phosphate + Maltohexaose  (cytosol)
   Genes: HMPREF9346_RS11740 or WP_000081909.1
   MetaNetX MNXR39736

18. 3 phospho D glyceroyl phosphate alpha D glucose 1 phosphate 6 phosphotransferase
   3-Phospho-D-glyceroyl phosphate + D-Glucose 1-phosphate => 3-Phospho-D-glycerate + Alpha-D-Glucose 1,6-bisphosphate  (cytosol)
   Genes: HMPREF9346_RS07465

19. D Glucose 1 phosphate D glucose 1 phosphate 6 phosphotransferase irreversible
   2 D-Glucose 1-phosphate + H+ => Alpha-D-Glucose 1,6-bisphosphate + D-glucose  (cytosol)
   Genes: WP_001296796.1

20. Maltodextrin phosphorylase (maltopentaose), EC 2.4.1.1
   maltopentaose + phosphate <=> D-Glucose 1-phosphate + Maltotetraose  (cytosol)
   Genes: WP_000081909.1 or HMPREF9346_RS11740
   MetaNetX MNXR83380

21. Maltodextrin phosphorylase (maltohexaose), EC 2.4.1.1
   Maltohexaose + phosphate <=> D-Glucose 1-phosphate + maltopentaose  (cytosol)
   Genes: WP_000081909.1 or HMPREF9346_RS11740
   MetaNetX MNXR39735

22. Alpha-Glucosidase, EC 3.2.1.20
   H2O + Maltose => 2 D-glucose  (cytosol)
   Genes: (WP_000695482.1 or WP_000380841.1) or HMPREF9346_RS22440 or (WP_000649001.1 or HMPREF9346_RS10810)
   KEGG R00028; MetaNetX MNXR101350

23. maltose O-acetyltransferase, EC 2.3.1.79
   Acetyl-CoA + Maltose <=> Acetyl-maltose + CoA  (cytosol)
   Genes: HMPREF9346_RS22730 or WP_000102568.1
   MetaNetX MNXR3392

24. Alpha, Alpha-Trehalase, EC 3.2.1.28
   H2O + Trehalose => 2 D-glucose  (cytosol)
   Genes: (HMPREF9346_RS19470 or WP_000934222.1 or WP_000841709.1) or HMPREF9346_RS14805 or (HMPREF9346_RS17275 or WP_000945878.1)
   KEGG R06103; MetaNetX MNXR95163

25. glycogen synthase (ADPGlc), EC 2.4.1.21
   ADP alpha-D-glucoside(2-) => ADP + Glycogen + H+  (cytosol)
   Genes: HMPREF9346_RS11810
   MetaNetX MNXR80378

26. glycogen phosphorylase
   Glycogen + phosphate => D-Glucose 1-phosphate  (cytosol)
   Genes: (WP_000081909.1 or HMPREF9346_RS11740) or (WP_000993449.1 or HMPREF9346_RS11805)
   MetaNetX MNXR93939

27. maltose-6-phosphate hydrolase, EC 3.2.1.122
   H2O + Maltose 6-phosphate => D-Glucose 6-phosphate + D-glucose  (cytosol)
   MetaNetX MNXR93691

28. UDPglucose Pyrophosphohydrolase, EC 3.6.1.45, 3.6.1.8, 3.6.1.9
   H2O + UDPglucose => D-Glucose 1-phosphate + 2 H+ + UMP  (cytosol)
   Genes: HMPREF9346_RS22840
   KEGG R00287; MetaNetX MNXR105070

Genes: HMPREF9346_RS11735, WP_000871512.1, HMPREF9346_RS19105, WP_001116551.1, HMPREF9346_RS01225, HMPREF9346_RS07465, WP_001296796.1, WP_000081909.1, HMPREF9346_RS11740, WP_000993449.1, HMPREF9346_RS11805, HMPREF9346_RS11810, WP_000695482.1, WP_000380841.1, HMPREF9346_RS22440, WP_000649001.1, HMPREF9346_RS10810, HMPREF9346_RS22730, WP_000102568.1, HMPREF9346_RS12920, WP_000064239.1, HMPREF9346_RS20875, HMPREF9346_RS05610, WP_001297200.1, HMPREF9346_RS18070, HMPREF9346_RS13735, HMPREF9346_RS13730, HMPREF9346_RS19470, WP_000934222.1, WP_000841709.1, HMPREF9346_RS14805, HMPREF9346_RS17275, WP_000945878.1, HMPREF9346_RS22840

Subsystem: Starch and sucrose metabolism